One subsystem of AGORA2 Lachnoclostridium nov ERR1022388, a genome-scale metabolic model of Lachnoclostridium nov ERR1022388, version 2.01: 4 reactions and 4 genes.
Reactions are grouped by the subsystem they have in other AGORA2 strains.

reaction | equation | compartment | EC | gene rule | PMID
Oxaloacetate Decarboxylase | proton + Oxaloacetate => Carbon dioxide + Pyruvate | cytoplasm | 1.1.1.38, 1.1.1.40, 4.1.1.-, 4.1.1.3 | ERR1022388.contigs.RAST.CDS.2455 or ERR1022388.contigs.RAST.CDS.2456 | -
ATP:(R)-Glycerate 3-Phosphotransferase Ec:2.7.1.31 | ATP + D-glycerate => 3-Phospho-D-glycerate + ADP + proton | cytoplasm | 2.7.1.31 | ERR1022388.contigs.RAST.CDS.1353 | -
Isocitrate:NADP+ Oxidoreductase (Decarboxylating) Ec:1.1.1.42 | Isocitrate + Nicotinamide adenine dinucleotide phosphate <=> oxalatosuccinate(3-) + proton + Nicotinamide adenine dinucleotide phosphate - reduced | cytoplasm | 1.1.1.42 | ERR1022388.contigs.RAST.CDS.982 | -
Oxalosuccinate:NADP+ Oxidoreductase (Decarboxylating) Ec:1.1.1.42 | oxalatosuccinate(3-) + proton => 2-Oxoglutarate + Carbon dioxide | cytoplasm | 1.1.1.42 | ERR1022388.contigs.RAST.CDS.982 | -

Subsystem: Unassigned